Metabolic pathways - Cololabis saira (Pacific saury) (part 7 of 13)
KEGG pathway csai01100
Organism: Cololabis saira (Pacific saury) (Eukaryotes > Animals > Fishes > other Teleostei)
The steps and any description are KEGG's general ones. This genome's genes are matched to them by orthology.

## Further reactions
* 7,8-Dihydroneopterin 3'-triphosphate <=> 6-Carboxy-5,6,7,8-tetrahydropterin. 7,8-Dihydroneopterin 3'-triphosphate + H2O <=> 6-Carboxy-5,6,7,8-tetrahydropterin + Acetaldehyde + Triphosphate (R09959, EC 4.1.2.50). Catalysed by 6-pyruvoyltetrahydropterin/6-carboxytetrahydropterin synthase: pts.
* Acetate <=> Acetyl-CoA. ATP + Acetate + CoA <=> AMP + Diphosphate + Acetyl-CoA (R00235, EC 6.2.1.1). Catalysed by acetyl-CoA synthetase: acss2l (133452457), 133456862, acss1 (133464664).
* L-Gulonate <=> L-Gulono-1,4-lactone. L-Gulono-1,4-lactone + H2O <=> L-Gulonate (R02933, EC 3.1.1.17). Catalysed by gluconolactonase: rgn (133425387).
* 2-Oxo-3-hydroxy-4-phosphobutanoate <=> O-Phospho-4-hydroxy-L-threonine. O-Phospho-4-hydroxy-L-threonine + 2-Oxoglutarate <=> 2-Oxo-3-hydroxy-4-phosphobutanoate + L-Glutamate (R05085, EC 2.6.1.52). Catalysed by phosphoserine aminotransferase: psat1.
* Pyridoxine phosphate <=> Pyridoxal phosphate. Pyridoxine phosphate + Oxygen <=> Hydrogen peroxide + Pyridoxal phosphate (R00278, EC 1.4.3.5). Catalysed by pyridoxamine 5'-phosphate oxidase: pnpo (133419879).
* Thiamin monophosphate <=> Thiamine. Thiamin monophosphate + H2O <=> Thiamine + Orthophosphate (R02135, EC 3.1.3.1, 3.1.3.2). Catalysed by alkaline phosphatase: alp3, alpl, alpi.1, alpi.2; low molecular weight phosphotyrosine protein phosphatase: acp1 (133464524).
* Thiamine <=> Thiamin diphosphate. ATP + Thiamine <=> AMP + Thiamin diphosphate (R00619, EC 2.7.6.2). Catalysed by thiamine pyrophosphokinase: tpk1 (133423637).
* L-Tryptophan <=> Tryptamine. L-Tryptophan <=> Tryptamine + CO2 (R00685, EC 4.1.1.105, 4.1.1.28). Catalysed by aromatic-L-amino-acid/L-tryptophan decarboxylase: ddc.
* 2-trans,6-trans-Farnesal <=> Farnesoic acid. 2-trans,6-trans-Farnesal + NAD+ + H2O <=> Farnesoic acid + NADH + H+ (R08146, EC 1.2.1.3). Catalysed by aldehyde dehydrogenase (NAD+): 133424587, 133424906, 133442209, aldh3a2b.
* L-Threonine <=> 2-Oxobutanoate. L-Threonine <=> 2-Oxobutanoate + Ammonia (R00996, EC 4.3.1.19). Catalysed by threonine dehydratase: 133464159; L-serine/L-threonine ammonia-lyase: 133450317, 133462266, 133462935.
* L-Cystathionine <=> L-Cysteine. L-Cystathionine + H2O <=> L-Cysteine + Ammonia + 2-Oxobutanoate (R01001, EC 4.4.1.1). Catalysed by cystathionine gamma-lyase: 133458491.
* L-Tyrosine <=> Tyramine. L-Tyrosine <=> Tyramine + CO2 (R00736, EC 4.1.1.28). Catalysed by aromatic-L-amino-acid/L-tryptophan decarboxylase: ddc.
* Ammonia <=> L-Glutamine. ATP + L-Glutamate + Ammonia <=> ADP + Orthophosphate + L-Glutamine (R00253, EC 6.3.1.2). Catalysed by glutamine synthetase: glula (133452727), 133454756.
* (2R)-3-Sulfolactate <=> 3-Sulfopyruvate. (2R)-3-Sulfolactate + NAD+ <=> 3-Sulfopyruvate + NADH + H+ (R07136, EC 1.1.1.37). Catalysed by malate dehydrogenase: 133446520, mdh1ab; malate dehydrogenase: mdh2.
* N-Acetylornithine <=> L-Ornithine. N-Acetylornithine + H2O <=> Acetate + L-Ornithine (R00669, EC 3.5.1.14). Catalysed by aminoacylase: 133448561.
* L-Aspartate <=> beta-Alanine. L-Aspartate <=> beta-Alanine + CO2 (R00489, EC 4.1.1.11, 4.1.1.15). Catalysed by glutamate decarboxylase: 133423398, 133445950, 133453120; sulfinoalanine decarboxylase / aspartate 1-decarboxylase: 133424332, 133440851, csad (133457155).
* Acetoacetate <=> (R)-3-Hydroxybutanoate. (R)-3-Hydroxybutanoate + NAD+ <=> Acetoacetate + NADH + H+ (R01361, EC 1.1.1.30). Catalysed by 3-hydroxybutyrate dehydrogenase: bdh1 (133423693).
* Spermine <=> 3-Aminopropanal. Spermine + Oxygen + H2O <=> Spermidine + 3-Aminopropanal + Hydrogen peroxide (R09076, EC 1.5.3.16). Catalysed by spermine oxidase: smox (133435435).
* 3-Aminopropanal <=> beta-Alanine. 3-Aminopropanal + NAD+ + H2O <=> beta-Alanine + NADH + H+ (R00904, EC 1.2.1.3, 1.2.1.5). Catalysed by aldehyde dehydrogenase (NAD+): 133424587, 133424906, 133442209, aldh3a2b; aldehyde dehydrogenase (NAD(P)+): aldh3b1 (133422788), aldh3b4 (133450468); aldehyde dehydrogenase family 9 member A1: aldh9a1b, 133457960; aldehyde dehydrogenase family 7 member A1: 133457811, 133458463.
* dTDP-glucose <=> dTDP-4-oxo-6-deoxy-D-glucose. dTDP-glucose <=> dTDP-4-oxo-6-deoxy-D-glucose + H2O (R06513, EC 4.2.1.46). Catalysed by dTDP-glucose 4,6-dehydratase: 133424856.
* N-Acetyl-alpha-D-galactosamine 1-phosphate <=> UDP-N-acetyl-D-galactosamine. UTP + N-Acetyl-alpha-D-galactosamine 1-phosphate <=> Diphosphate + UDP-N-acetyl-D-galactosamine (R10183, EC 2.7.7.83). Catalysed by UDP-N-acetylglucosamine/UDP-N-acetylgalactosamine diphosphorylase: uap1l1, uap1.
* Glycerone <=> Glycerone phosphate. ATP + Glycerone <=> ADP + Glycerone phosphate (R01011, EC 2.7.1.29). Catalysed by triose/dihydroxyacetone kinase / FAD-AMP lyase (cyclizing): tkfc (133420675).
* (S)-Malate <=> Pyruvate + CO2. (S)-Malate + NADP+ <=> Pyruvate + CO2 + NADPH + H+ (R00216, EC 1.1.1.40). Catalysed by malate dehydrogenase (oxaloacetate-decarboxylating)(NADP+): me1 (133440881), me3 (133446543).
* Sulfate <=> Adenylyl sulfate. ATP + Sulfate <=> Diphosphate + Adenylyl sulfate (R00529, EC 2.7.7.4). Catalysed by 3'-phosphoadenosine 5'-phosphosulfate synthase: papss1 (133439741), 133464045.
* Adenylyl sulfate <=> 3'-Phosphoadenylyl sulfate. ATP + Adenylyl sulfate <=> ADP + 3'-Phosphoadenylyl sulfate (R00509, EC 2.7.1.25). Catalysed by 3'-phosphoadenosine 5'-phosphosulfate synthase: papss1, 133464045.
* 2,5-Dioxopentanoate <=> 2-Oxoglutarate. 2,5-Dioxopentanoate + NADP+ + H2O <=> 2-Oxoglutarate + NADPH + H+ (R00264, EC 1.2.1.3). Catalysed by aldehyde dehydrogenase (NAD+): 133424587, 133424906, 133442209, aldh3a2b.
* Phenylpyruvate <=> L-Phenylalanine. L-Phenylalanine + 2-Oxoglutarate <=> Phenylpyruvate + L-Glutamate (R00694, EC 2.6.1.1, 2.6.1.5). Catalysed by tyrosine aminotransferase: tat; aspartate aminotransferase, cytoplasmic: 133448833, got1; aspartate aminotransferase, mitochondrial: got2b.
* L-Glutamate 5-semialdehyde <=> L-Glutamate. L-Glutamate 5-semialdehyde + NADP+ + H2O <=> L-Glutamate + NADPH + H+ (R13148, EC 1.2.1.88). Catalysed by 1-pyrroline-5-carboxylate dehydrogenase: aldh4a1 (133448946).
* D-Mannose 6-phosphate <=> 3-Deoxy-D-glycero-D-galacto-non-2-ulopyranosonate 9-phosphate. Phosphoenolpyruvate + D-Mannose 6-phosphate + H2O <=> 3-Deoxy-D-glycero-D-galacto-non-2-ulopyranosonate 9-phosphate + Orthophosphate (R11439, EC 2.5.1.132). Catalysed by sialic acid synthase: nansa.
* 3-Deoxy-D-glycero-D-galacto-non-2-ulopyranosonate <=> CMP-3-deoxy-D-glycero-D-galacto-non-2-ulopyranosonate. CTP + 3-Deoxy-D-glycero-D-galacto-non-2-ulopyranosonate <=> Diphosphate + CMP-3-deoxy-D-glycero-D-galacto-non-2-ulopyranosonate (R11441, EC 2.7.7.92). Catalysed by N-acylneuraminate/3-deoxy-D-glycero-D-galacto-nononate cytidylyltransferase: cmasa.
* UDP-glucuronate <=> UDP-D-xylose. UDP-glucuronate <=> UDP-D-xylose + CO2 (R01384, EC 4.1.1.35). Catalysed by UDP-glucuronate decarboxylase: uxs1 (133446217).
* N-Acetyl-D-glucosamine <=> N-Acetyl-D-glucosamine 6-phosphate. ATP + N-Acetyl-D-glucosamine <=> ADP + N-Acetyl-D-glucosamine 6-phosphate (R01201, EC 2.7.1.59). Catalysed by N-acetylglucosamine kinase: nagk (133420241).
* L-Ornithine <=> Putrescine. L-Ornithine <=> Putrescine + CO2 (R00670, EC 4.1.1.17). Catalysed by ornithine decarboxylase: odc1 (133462290).
* Lc3Cer <=> Paragloboside. UDP-D-galactose + Lc3Cer <=> UDP + Paragloboside (R05977, EC 2.4.1.275, 2.4.1.-). Catalysed by beta-1,4-galactosyltransferase 1: 133423305, b4galt1l; beta-1,4-galactosyltransferase 2: b4galt2; beta-1,4-galactosyltransferase 3: si:dkey-199f5.8, b4galt3; beta-1,4-galactosyltransferase 4: 133456313.
* Hexadecanoic acid <=> Palmitoyl-CoA. ATP + Hexadecanoic acid + CoA <=> AMP + Palmitoyl-CoA + Diphosphate (R01280, EC 6.2.1.3). Catalysed by long-chain-fatty-acid---CoA ligase: acsl5 (133419888), acsl1a (133433964), acsl3a (133441461), acsl4a (133447222), acsl2 (133450353), acsl3b (133452676), acsl6 (133460029); long-chain-fatty-acid---CoA ligase: 133450738, acsbg2 (133458640).
* Ubiquinone + NADH + H+ => Ubiquinol + NAD+. Ubiquinone + NADH + H+ + 4 H+ <=> Ubiquinol + NAD+ + 4 H+ (R11945, EC 7.1.1.2). Catalysed by NADH-ubiquinone oxidoreductase chain 1: ND1 (804095); NADH-ubiquinone oxidoreductase chain 2: ND2 (804088); NADH-ubiquinone oxidoreductase chain 3: ND3 (804083); NADH-ubiquinone oxidoreductase chain 4: ND4 (804084); NADH-ubiquinone oxidoreductase chain 4L: ND4L (804086); NADH-ubiquinone oxidoreductase chain 5: ND5 (804085); NADH-ubiquinone oxidoreductase chain 6: ND6 (804087); NADH dehydrogenase (ubiquinone) Fe-S protein 1: 133424904; NADH dehydrogenase (ubiquinone) Fe-S protein 2: ndufs2 (133420039); NADH dehydrogenase (ubiquinone) Fe-S protein 3: ndufs3 (133458467); NADH dehydrogenase (ubiquinone) Fe-S protein 7: ndufs7 (133458546); NADH dehydrogenase (ubiquinone) Fe-S protein 8: ndufs8b (133447061); NADH dehydrogenase (ubiquinone) flavoprotein 1: 133433079, ndufv1 (133461412); NADH dehydrogenase (ubiquinone) flavoprotein 2: ndufv2 (133452456).
* Ubiquinone + Succinate <=> Ubiquinol + Fumarate (R13223, EC 1.3.5.1). Catalysed by succinate dehydrogenase (ubiquinone) flavoprotein subunit: sdha; succinate dehydrogenase (ubiquinone) iron-sulfur subunit: sdhb, 133456550.
* D-Ribose 5-phosphate <=> 5-Phospho-alpha-D-ribose 1-diphosphate. ATP + D-Ribose 5-phosphate <=> AMP + 5-Phospho-alpha-D-ribose 1-diphosphate (R01049, EC 2.7.6.1). Catalysed by ribose-phosphate pyrophosphokinase: 133425028, prps1b (133446882).
* (Glc)3 (GlcNAc)2 (Man)9 (PP-Dol)1 + Protein asparagine <=> Dolichyl diphosphate + (Glc)3 (GlcNAc)2 (Man)9 (Asn)1. Protein asparagine + G00008 <=> Dolichyl diphosphate + G00009 (R05976, EC 2.4.99.18). Catalysed by dolichyl-diphosphooligosaccharide---protein glycosyltransferase subunit 4: ost4 (133464550); dolichyl-diphosphooligosaccharide---protein glycosyltransferase: 133425010; dolichyl-diphosphooligosaccharide---protein glycosyltransferase subunit 1 (ribophorin I): rpn1 (133448908); dolichyl-diphosphooligosaccharide---protein glycosyltransferase subunit 2 (ribophorin II): rpn2 (133448942); dolichyl-diphosphooligosaccharide---protein glycosyltransferase subunit DAD1/OST2: dad1 (133452051); dolichyl-diphosphooligosaccharide---protein glycosyltransferase subunit DDOST/WBP1: ddost (133457410).
* ADP + Orthophosphate <=> ATP + H2O. ATP + H2O <=> ADP + Orthophosphate (R00086, EC 3.6.1.15, 3.6.1.5, 3.6.1.-). Catalysed by adenosinetriphosphatase: entpd2b (133455423); apyrase: entpd1 (133418872), entpd3 (133426581); nucleoside-triphosphatase: ntpcr (133463363).
* Malonyl-[acyl-carrier protein] + Hexadecanoyl-[acp] <=> 3-Oxostearoyl-[acp]. Hexadecanoyl-[acp] + Malonyl-[acyl-carrier protein] <=> 3-Oxostearoyl-[acp] + Acyl-carrier protein + CO2 (R07762, EC 2.3.1.179). Catalysed by 3-oxoacyl-[acyl-carrier-protein] synthase II: oxsm.
* Octanoyl-[acp] <=> Octanoic acid. Octanoyl-[acp] + H2O <=> Acyl-carrier protein + Octanoic acid (R08157, EC 3.1.2.21). Catalysed by medium-chain acyl-[acyl-carrier-protein] hydrolase: 133460604, 133460605.
* Decanoyl-[acp] <=> Decanoic acid. Decanoyl-[acp] + H2O <=> Acyl-carrier protein + Decanoic acid (R08158, EC 3.1.2.21). Catalysed by medium-chain acyl-[acyl-carrier-protein] hydrolase: 133460604, 133460605.
* Tetradecanoyl-[acp] <=> Tetradecanoic acid. Tetradecanoyl-[acp] + H2O <=> Acyl-carrier protein + Tetradecanoic acid (R08159, EC 3.1.2.14). Catalysed by fatty acid synthase, animal type: 133419447, fasn.
* Hexadecanoyl-[acp] <=> Hexadecanoic acid. Hexadecanoyl-[acp] + H2O <=> Acyl-carrier protein + Hexadecanoic acid (R01706, EC 2.3.1.85). Catalysed by fatty acid synthase, animal type: 133419447, fasn.
* Hexadecanoic acid <=> Palmitoyl-CoA. Palmitoyl-CoA + H2O <=> CoA + Hexadecanoic acid (R01274, EC 3.1.2.2, 3.1.2.22). Catalysed by acyl-coenzyme A thioesterase 1/2/4: 133452500; palmitoyl-protein thioesterase: 133441130; acyl-coenzyme A thioesterase 7: acot7 (133456521).
* Palmitoyl-CoA + Retinol <=> CoA + Retinyl palmitate (R02367, EC 2.3.1.76). Catalysed by diacylglycerol O-acyltransferase 1: dgat1b, 133443909, dgat1a.
* Links Retinyl palmitate and Hexadecanoic acid + Retinol. Retinyl palmitate + H2O <=> Retinol + Hexadecanoic acid (R02368, EC 3.1.1.-). Catalysed by patatin-like phospholipase domain-containing protein 4: pnpla4 (133425284).
* Retinol <=> Retinal. Retinol + NAD+ <=> Retinal + NADH + H+ (R02124, EC 1.1.1.1, 1.1.1.105). Catalysed by S-(hydroxymethyl)glutathione dehydrogenase / alcohol dehydrogenase: 133446792, 133446899, 133456669, 133462509, 133462592; all-trans-retinol dehydrogenase (NAD+): 133452296; dehydrogenase/reductase SDR family member 7C: dhrs7cb (133418891), 133422266.
* Retinal <=> beta-Carotene. beta-Carotene + Oxygen <=> 2 Retinal (R00032, EC 1.13.11.63). Catalysed by beta-carotene 15,15'-dioxygenase: bco1 (133422921), bco1l (133425251).
* Retinal <=> Retinoate. Retinal + NAD+ + H2O <=> Retinoate + NADH + H+ (R02123, EC 1.2.1.36). Catalysed by retinal dehydrogenase: aldh1a3 (133457021), aldh1a2 (133462370).
* Retinoate <=> all-trans-4-Hydroxyretinoic acid. Retinoate + [Reduced NADPH---hemoprotein reductase] + Oxygen <=> all-trans-4-Hydroxyretinoic acid + [Oxidized NADPH---hemoprotein reductase] + H2O (R08392, EC 1.14.14.1, 1.14.14.-). Catalysed by cytochrome P450 family 3 subfamily A: 133441902, 133441909, 133457119, 133463364, 133463436, 133464180; cytochrome P450 family 26 subfamily A: cyp26a1 (133419139); cytochrome P450 family 26 subfamily B: cyp26b1 (133420028); cytochrome P450 family 26 subfamily C: cyp26c1 (133463791).
* Retinal <=> Retinoate. Retinal + Oxygen + H2O <=> Retinoate + Hydrogen peroxide (R02125, EC 1.2.3.1). Catalysed by aldehyde oxidase: aox6 (133425360).
* Links Retinol and Retinyl ester. Acyl-CoA + Retinol <=> CoA + Retinyl ester (R02366, EC 2.3.1.76). Catalysed by diacylglycerol O-acyltransferase 1: dgat1b, 133443909, dgat1a.
* Links Retinyl ester and 11-cis-Retinol. Retinyl ester + H2O <=> 11-cis-Retinol + Fatty acid (R08388, EC 3.1.1.64). Catalysed by retinoid isomerohydrolase / lutein isomerase: rpe65a (133452787), 133457852.
* 11-cis-Retinol <=> 11-cis-Retinyl palmitate. Palmitoyl-CoA + 11-cis-Retinol <=> CoA + 11-cis-Retinyl palmitate (R08381, EC 2.3.1.76). Catalysed by diacylglycerol O-acyltransferase 1: dgat1b, 133443909, dgat1a.
* 11-cis-Retinol <=> 11-cis-Retinyl palmitate. Palmitoylphosphatidylcholine + 11-cis-Retinol <=> 11-cis-Retinyl palmitate + 2-Acyl-sn-glycero-3-phosphocholine (R08389, EC 2.3.1.135). Catalysed by phosphatidylcholine-retinol O-acyltransferase: 133420393, 133420394, si:dkey-30k22.5 (133451741), lrata (133451752).
* Retinol <=> Retinal. Retinol + NADP+ <=> Retinal + NADPH + H+ (R08379, EC 1.1.1.300, 1.1.1.-). Catalysed by short-chain dehydrogenase/reductase 3: dhrs3b (133449313); dehydrogenase/reductase SDR family member 4: dhrs4 (133419965); retinol dehydrogenase 8: zmp:0000001048 (133421898), rdh8a (133422277), 133451981, zgc:109982 (133457661); retinol dehydrogenase 10: rdh10a (133423291), rdh20 (133449353); retinol dehydrogenase 12: zgc:112332 (133423635), si:dkey-73n8.3 (133423636), rdh12l (133423721), crdhl (133440522), 133444250, rdh12 (133461920), si:ch211-107o10.3 (133464510); retinol dehydrogenase 13: 133419860.
* Links Retinol and Retinyl ester. Phosphatidylcholine + Retinol <=> 2-Acyl-sn-glycero-3-phosphocholine + Retinyl ester (R08387, EC 2.3.1.135). Catalysed by phosphatidylcholine-retinol O-acyltransferase: 133420393, 133420394, si:dkey-30k22.5, lrata.
* CoA <=> Acyl-carrier protein. CoA + Apo-[acyl-carrier protein] <=> Adenosine 3',5'-bisphosphate + Acyl-carrier protein (R01625, EC 2.7.8.-). Catalysed by 4'-phosphopantetheinyl transferase: aasdhppt (133442321).
* Pantetheine 4'-phosphate <=> Dephospho-CoA. Dephospho-CoA + H2O <=> Pantetheine 4'-phosphate + AMP (R03036, EC 3.6.1.9). Catalysed by ectonucleotide pyrophosphatase/phosphodiesterase family member 1/3: enpp1 (133418383), 133460710.
* Acetyl-CoA <=> Malonyl-CoA. Malonyl-CoA <=> Acetyl-CoA + CO2 (R00233, EC 4.1.1.9). Catalysed by malonyl-CoA decarboxylase: mlycd (133443956).
* Malonyl-CoA <=> Very-long-chain 3-oxoacyl-CoA. Very-long-chain acyl-CoA + Malonyl-CoA <=> Very-long-chain 3-oxoacyl-CoA + CO2 + CoA (R10825, EC 2.3.1.199). Catalysed by elongation of very long chain fatty acids protein 5: elovl5 (133464040); elongation of very long chain fatty acids protein 1: elovl1a (133452715), elovl1b (133458338); elongation of very long chain fatty acids protein 4: elovl4a (133426330), elovl8a (133452058), elovl8b (133458095), 133464512; elongation of very long chain fatty acids protein 7: elovl7a (133450590).
* Acetoacetyl-CoA <=> Acetoacetate. Succinyl-CoA + Acetoacetate <=> Succinate + Acetoacetyl-CoA (R00410, EC 2.8.3.5). Catalysed by 3-oxoacid CoA-transferase: oxct1a (133450607).
* Acetoacetyl-CoA <=> Acetoacetate. ATP + Acetoacetate + CoA <=> AMP + Diphosphate + Acetoacetyl-CoA (R01357, EC 6.2.1.16). Catalysed by acetoacetyl-CoA synthetase: aacs (133450727).
* Cholesterol <=> Cholesterol sulfate. Cholesterol + Sulfate <=> Cholesterol sulfate + H2O (R08941, EC 3.1.6.2). Catalysed by steryl-sulfatase: sts (133425102).
* Cholesterol <=> Cholesterol sulfate. Cholesterol + 3'-Phosphoadenylyl sulfate <=> Cholesterol sulfate + Adenosine 3',5'-bisphosphate (R08977, EC 2.8.2.2). Catalysed by alcohol sulfotransferase: 133419189, sult2st3 (133440909).
* Cholesterol <=> 7-Dehydrocholesterol. Cholesterol + Oxygen + NADH + H+ <=> 7-Dehydrocholesterol + NAD+ + 2 H2O (R11007, EC 1.14.19.21). Catalysed by cholesterol 7-desaturase: zgc:92275 (133454753).
* Cholesterol <=> 7-Dehydrocholesterol. Cholesterol + Oxygen + NADPH + H+ <=> 7-Dehydrocholesterol + NADP+ + 2 H2O (R11008, EC 1.14.19.21). Catalysed by cholesterol 7-desaturase: zgc:92275.
* 3alpha,7alpha-Dihydroxy-5beta-cholestane <=> 3alpha,7alpha,12alpha-Trihydroxy-5beta-cholestane. 3alpha,7alpha-Dihydroxy-5beta-cholestane + [Reduced NADPH---hemoprotein reductase] + Oxygen <=> 3alpha,7alpha,12alpha-Trihydroxy-5beta-cholestane + [Oxidized NADPH---hemoprotein reductase] + H2O (R07204, EC 1.14.14.139). Catalysed by sterol 12-alpha-hydroxylase: 133452788.
* Episterol <=> 5,7,24(28)-Ergostatrienol. Episterol + 2 Ferrocytochrome b5 + Oxygen + 2 H+ <=> 5,7,24(28)-Ergostatrienol + 2 Ferricytochrome b5 + 2 H2O (R07505). Catalysed by Delta7-sterol 5-desaturase: sc5d.
* 24-Methylenecholesterol <=> 24-epi-Campesterol. 24-Methylenecholesterol + NADPH + H+ <=> 24-epi-Campesterol + NADP+ (R11096, EC 1.3.1.-). Catalysed by Delta24-sterol reductase: dhcr24.
* Carnosine <=> beta-Alanyl-N(pi)-methyl-L-histidine. S-Adenosyl-L-methionine + Carnosine <=> S-Adenosyl-L-homocysteine + beta-Alanyl-N(pi)-methyl-L-histidine (R02144, EC 2.1.1.22). Catalysed by carnosine N-methyltransferase: carnmt1 (133451620).
* beta-Alanine <=> Carnosine. Carnosine + H2O <=> beta-Alanine + L-Histidine (R01166, EC 3.4.13.18). Catalysed by cytosolic nonspecific dipeptidase: 133461450, 133461452.
* 3-Oxopropanoate <=> beta-Alanine. beta-Alanine + 2-Oxoglutarate <=> 3-Oxopropanoate + L-Glutamate (R00908, EC 2.6.1.19). Catalysed by 4-aminobutyrate aminotransferase / (S)-3-amino-2-methylpropionate transaminase: abat.
* Propanoyl-CoA <=> (S)-Methylmalonyl-CoA. (S)-Methylmalonyl-CoA <=> Propanoyl-CoA + CO2 (R00923, EC 4.1.1.-). Catalysed by ethylmalonyl-CoA/methylmalonyl-CoA decarboxylase: echdc1 (133440919).
* Methylmalonate <=> (R)-Methylmalonyl-CoA. Methylmalonate + CoA + ATP <=> (R)-Methylmalonyl-CoA + AMP + Diphosphate (R03383, EC 6.2.1.-). Catalysed by malonyl-CoA/methylmalonyl-CoA synthetase: acsf3 (133461187).
* Propanoyl-CoA <=> 2-Methylacetoacetyl-CoA. Propanoyl-CoA + Acetyl-CoA <=> CoA + 2-Methylacetoacetyl-CoA (R00927, EC 2.3.1.16). Catalysed by acetyl-CoA acyltransferase 2: acaa2; acetyl-CoA acyltransferase: hadhb; acetyl-CoA acyltransferase 1: acaa1.
* Propanoyl-CoA <=> Enzyme N6-(S-propyldihydrolipoyl)lysine. Propanoyl-CoA + Enzyme N6-(dihydrolipoyl)lysine <=> CoA + Enzyme N6-(S-propyldihydrolipoyl)lysine (R10998, EC 2.3.1.168). Catalysed by 2-oxoisovalerate dehydrogenase E2 component (dihydrolipoyl transacylase): dbt.
* 2,5-Dichloro-4-oxohex-2-enedioate <=> 2,5-Dichloro-carboxymethylenebut-2-en-4-olide. 2,5-Dichloro-carboxymethylenebut-2-en-4-olide + H2O <=> 2,5-Dichloro-4-oxohex-2-enedioate (R06835, EC 3.1.1.45). Catalysed by carboxymethylenebutenolidase: cmbl (133423020).
* L-Glutamate <=> L-Glutamine. L-Glutamine + H2O <=> L-Glutamate + Ammonia (R00256, EC 3.5.1.2, 6.3.5.5). Catalysed by glutaminase: glsa (133425427), glsb (133446082), gls2b (133448353), 133456808; carbamoyl-phosphate synthase / aspartate carbamoyltransferase / dihydroorotase: cad.
* 2-Oxoglutaramate <=> 2-Oxoglutarate. 2-Oxoglutaramate + H2O <=> 2-Oxoglutarate + Ammonia (R00269, EC 3.5.1.3). Catalysed by omega-amidase: nit2 (133458223).
* L-Glutamate <=> (S)-1-Pyrroline-5-carboxylate. (S)-1-Pyrroline-5-carboxylate + NAD+ + 2 H2O <=> L-Glutamate + NADH + H+ (R00707, EC 1.2.1.88). Catalysed by 1-pyrroline-5-carboxylate dehydrogenase: aldh4a1.
* 2-Oxoglutarate <=> L-Glutamate. L-Glutamate + NAD+ + H2O <=> 2-Oxoglutarate + Ammonia + NADH + H+ (R00243, EC 1.4.1.3). Catalysed by glutamate dehydrogenase (NAD(P)+): glud1b, 133463963.
* Glycine + 2-Oxoglutarate <=> Glyoxylate + L-Glutamate. Glycine + H2O + Oxygen <=> Glyoxylate + Ammonia + Hydrogen peroxide (R00366, EC 1.4.3.3). Catalysed by D-amino-acid oxidase: 133450479.
* Glyoxylate <=> Glycolate. Glycolate + NADP+ <=> Glyoxylate + NADPH + H+ (R00465, EC 1.1.1.79). Catalysed by glyoxylate/hydroxypyruvate reductase: grhprb, grhpra.
* Glyoxylate <=> (4R)-4-Hydroxy-2-oxoglutarate. (4R)-4-Hydroxy-2-oxoglutarate <=> Pyruvate + Glyoxylate (R00471, EC 4.1.3.16). Catalysed by 4-hydroxy-2-oxoglutarate aldolase: hoga1 (133454314).
* (4R)-4-Hydroxy-2-oxoglutarate <=> L-erythro-4-Hydroxyglutamate. L-erythro-4-Hydroxyglutamate + 2-Oxoglutarate <=> (4R)-4-Hydroxy-2-oxoglutarate + L-Glutamate (R05052, EC 2.6.1.1). Catalysed by aspartate aminotransferase, cytoplasmic: 133448833, got1; aspartate aminotransferase, mitochondrial: got2b.
* L-erythro-4-Hydroxyglutamate <=> L-1-Pyrroline-3-hydroxy-5-carboxylate. L-1-Pyrroline-3-hydroxy-5-carboxylate + NAD+ + 2 H2O <=> L-erythro-4-Hydroxyglutamate + NADH + H+ (R04444, EC 1.2.1.88). Catalysed by 1-pyrroline-5-carboxylate dehydrogenase: aldh4a1.
* L-erythro-4-Hydroxyglutamate <=> L-1-Pyrroline-3-hydroxy-5-carboxylate. L-1-Pyrroline-3-hydroxy-5-carboxylate + NADP+ + 2 H2O <=> L-erythro-4-Hydroxyglutamate + NADPH + H+ (R04445, EC 1.2.1.88). Catalysed by 1-pyrroline-5-carboxylate dehydrogenase: aldh4a1.
* L-erythro-4-Hydroxyglutamate <=> L-4-Hydroxyglutamate semialdehyde. L-erythro-4-Hydroxyglutamate + NADH + H+ <=> L-4-Hydroxyglutamate semialdehyde + NAD+ + H2O (R05051, EC 1.2.1.88). Catalysed by 1-pyrroline-5-carboxylate dehydrogenase: aldh4a1.
* L-Serine + Glyoxylate <=> Glycine + Hydroxypyruvate. L-Serine + Pyruvate <=> Hydroxypyruvate + L-Alanine (R00585, EC 2.6.1.51). Catalysed by alanine-glyoxylate transaminase / serine-glyoxylate transaminase / serine-pyruvate transaminase: agxtb, agxta.
* Pyridoxine <=> Pyridoxine phosphate. ATP + Pyridoxine <=> ADP + Pyridoxine phosphate (R01909, EC 2.7.1.35). Catalysed by pyridoxine kinase: 133445673, 133463206.
* Pyridoxine <=> Pyridoxine phosphate. Pyridoxine + Orthophosphate <=> Pyridoxine phosphate + H2O (R01911, EC 3.1.3.74). Catalysed by pyridoxal phosphatase: pdxp (133450645); pyridoxal phosphate phosphatase PHOSPHO2: phospho2 (133464605).
* Hydroxypyruvate <=> 2-Hydroxy-3-oxopropanoate (R01394, EC 5.3.1.22). Catalysed by hydroxypyruvate isomerase: hyi (133457982).
* Glycine <=> L-2-Amino-3-oxobutanoic acid. Acetyl-CoA + Glycine <=> CoA + L-2-Amino-3-oxobutanoic acid (R00371, EC 2.3.1.29). Catalysed by glycine C-acetyltransferase: gcat (133422316).
* Glycine <=> L-Threonine. L-Threonine <=> Glycine + Acetaldehyde (R00751, EC 4.1.2.48). Catalysed by threonine aldolase: 133419114, tha1 (133419598).
* L-Threonine <=> L-2-Amino-3-oxobutanoic acid. L-Threonine + NAD+ <=> L-2-Amino-3-oxobutanoic acid + NADH + H+ (R01465, EC 1.1.1.103). Catalysed by threonine 3-dehydrogenase: 133425057, tdh2 (133462107), tdh (133464703).
* L-Aspartate <=> N-Acetyl-L-aspartate. Acetyl-CoA + L-Aspartate <=> CoA + N-Acetyl-L-aspartate (R00487, EC 2.3.1.17). Catalysed by aspartate N-acetyltransferase: aspnat (133420346), 133453631.
* L-Aspartate <=> N-Acetyl-L-aspartate. N-Acetyl-L-aspartate + H2O <=> Acetate + L-Aspartate (R00488, EC 3.5.1.15). Catalysed by aspartoacylase: 133459785, aspa (133459792).
* D-Aspartate <=> Oxaloacetate. D-Aspartate + H2O + Oxygen <=> Oxaloacetate + Ammonia + Hydrogen peroxide (R00359, EC 1.4.3.1). Catalysed by D-aspartate oxidase: ddo (133462417).
* Acetate <=> Acetyl adenylate. ATP + Acetate <=> Diphosphate + Acetyl adenylate (R00316, EC 6.2.1.1). Catalysed by acetyl-CoA synthetase: acss2l, 133456862, acss1.
* Acetyl adenylate <=> Acetyl-CoA. Acetyl adenylate + CoA <=> AMP + Acetyl-CoA (R00236, EC 6.2.1.1). Catalysed by acetyl-CoA synthetase: acss2l, 133456862, acss1.
* Acetaldehyde <=> Acetate. Acetaldehyde + NAD+ + H2O <=> Acetate + NADH + H+ (R00710, EC 1.2.1.3). Catalysed by aldehyde dehydrogenase (NAD+): 133424587, 133424906, 133442209, aldh3a2b; aldehyde dehydrogenase family 9 member A1: aldh9a1b, 133457960; aldehyde dehydrogenase family 7 member A1: 133457811, 133458463.
* Acetaldehyde <=> Acetate. Acetaldehyde + NADP+ + H2O <=> Acetate + NADPH + H+ (R00711, EC 1.2.1.5). Catalysed by aldehyde dehydrogenase (NAD(P)+): aldh3b1, aldh3b4.
* Pyruvate <=> (R)-Lactate. (R)-Lactate + 2 Ferricytochrome c <=> Pyruvate + 2 Ferrocytochrome c + 2 H+ (R00197, EC 1.1.2.4). Catalysed by D-lactate dehydrogenase (cytochrome): ldhd (133443897).
* Acetyl phosphate <=> Acetate. Acetyl phosphate + H2O <=> Acetate + Orthophosphate (R00317, EC 3.6.1.7). Catalysed by acylphosphatase: acyp1 (133462395), 133463460.
* Pyruvate <=> Acetyl-CoA. Pyruvate + CoA + NAD+ <=> Acetyl-CoA + CO2 + NADH + H+ (R00209, EC 1.2.1.104). Catalysed by pyruvate dehydrogenase E1 component subunit alpha: pdha1b (133423603), pdha1a (133459530); pyruvate dehydrogenase E1 component subunit beta: pdhb (133449207); dihydrolipoyl dehydrogenase: dldh; pyruvate dehydrogenase E2 component (dihydrolipoyllysine-residue acetyltransferase): dlat (133459644).
* Pyruvate <=> (S)-Lactate. (S)-Lactate + NAD+ <=> Pyruvate + NADH + H+ (R00703, EC 1.1.1.27). Catalysed by L-lactate dehydrogenase: ldhba (133423889), 133443789, ldha (133444038).
* Pyruvate <=> L-Cysteine. L-Cysteine + H2O <=> Hydrogen sulfide + Pyruvate + Ammonia (R00782, EC 4.4.1.1, 4.4.1.13). Catalysed by kynurenine---oxoglutarate transaminase / cysteine-S-conjugate beta-lyase / glutamine---phenylpyruvate transaminase: kyat1, 133458048; cystathionine gamma-lyase: 133458491.
* L-Cystine <=> Thiocysteine. L-Cystine + H2O <=> Pyruvate + Ammonia + Thiocysteine (R02408, EC 4.4.1.1, 4.4.1.13). Catalysed by kynurenine---oxoglutarate transaminase / cysteine-S-conjugate beta-lyase / glutamine---phenylpyruvate transaminase: kyat1, 133458048; cystathionine gamma-lyase: 133458491.
* L-Cysteate <=> 3-Sulfopyruvate. L-Cysteate + 2-Oxoglutarate <=> 3-Sulfopyruvate + L-Glutamate (R02433, EC 2.6.1.1). Catalysed by aspartate aminotransferase, cytoplasmic: 133448833, got1; aspartate aminotransferase, mitochondrial: got2b.
* Pyruvate <=> Mercaptopyruvate. Mercaptopyruvate + Thioredoxin <=> Hydrogen sulfide + Pyruvate + Thioredoxin disulfide (R03105, EC 2.8.1.2). Catalysed by thiosulfate/3-mercaptopyruvate sulfurtransferase: 133421562, 133421744, 133452294.
* Mercaptopyruvate <=> L-Cysteine. L-Cysteine + 2-Oxoglutarate <=> Mercaptopyruvate + L-Glutamate (R00895, EC 2.6.1.3). Catalysed by cysteine transaminase: zgc:110843 (133447245).
* 3-Sulfinylpyruvate <=> 3-Sulfino-L-alanine. 3-Sulfino-L-alanine + 2-Oxoglutarate <=> 3-Sulfinylpyruvate + L-Glutamate (R02619, EC 2.6.1.1). Catalysed by aspartate aminotransferase, cytoplasmic: 133448833, got1; aspartate aminotransferase, mitochondrial: got2b.
* 3-Sulfino-L-alanine <=> L-Cysteine. L-Cysteine + Oxygen <=> 3-Sulfino-L-alanine (R00893, EC 1.13.11.20). Catalysed by cysteine dioxygenase: cdo1 (133450643).
* L-Cysteine + [Enzyme]-cysteine <=> [Enzyme]-S-sulfanylcysteine. [Enzyme]-cysteine + L-Cysteine <=> [Enzyme]-S-sulfanylcysteine + L-Alanine (R07460, EC 2.8.1.7). Catalysed by cysteine desulfurase: nfs1 (133448453).
* 3-Sulfino-L-alanine <=> Hypotaurine. 3-Sulfino-L-alanine <=> Hypotaurine + CO2 (R02466, EC 4.1.1.15, 4.1.1.29). Catalysed by glutamate decarboxylase: 133423398, 133445950, 133453120; sulfinoalanine decarboxylase / aspartate 1-decarboxylase: 133424332, 133440851, csad.
* Taurine <=> L-Cysteate. L-Cysteate <=> Taurine + CO2 (R01682, EC 4.1.1.15, 4.1.1.29). Catalysed by glutamate decarboxylase: 133423398, 133445950, 133453120; sulfinoalanine decarboxylase / aspartate 1-decarboxylase: 133424332, 133440851, csad.
* Mercaptopyruvate <=> L-Cysteine. L-Cysteine + 2-Oxoglutarate <=> Mercaptopyruvate + Glutamate (R00896, EC 2.6.1.1). Catalysed by aspartate aminotransferase, cytoplasmic: 133448833, got1; aspartate aminotransferase, mitochondrial: got2b.
